NT5026 (franciscozorrilla/melanie_screen_GEMs): Exchange and demand reactions
Organism: an organism or community that the file does not name
208 reactions.

Boundary reactions, extracellular space, both ways: D-Glucose; H2O; 2,3-diaminopropionate; H+; Bicarbonate; 2 Hydroxymethyl phenol; 2-Phosphoglycolate; L-Leucine; 3-Methylbutanoic acid; L-alanine-D-glutamate-meso-2,6-diaminoheptanedioate; 4-Hydroxybenzaldehyde; L-Alanine; Chloride; Dextrin; L-Arabinose; Alpha-L-Arabinan (3 subunits); Acetoacetate; Acetaldehyde; N-Acetyl-D-glucosamine; Choline; N-Acetyl-D-mannosamine; N-Acetylneuraminate; Phosphate; Riboflavin; R Acetoin; Ammonium; 2-Oxoglutarate; L-Malate; D-Alanine; L-Glutamine; Glycine; L-Serine; L-Threonine; L-Arginine; Allantoin; Cys-Gly; Maltose; Maltotriose; Starch n=1200 repeat units (300 repeat units amylose, 900 repeat units amylopectin, corresponds to potatoe starch); Amylose (n=300 repeat units, alpha-1,4-glc); N-Acetyl-D-glucosamine(anhydrous)N-Acetylmuramic acid; D Arabinose; Fe3+; Arbutin; L-Lysine; Ornithine; L-Aspartate; Arsenite; Arsenate; Potassium; L-Proline; Cellobiose; Methanol; Alpha Methyl D glucoside; Beta Methylglucoside; Butyrate (n-C4:0); Benzyl alcohol; Benzoate; Calcium; 1,5-Diaminopentane; Choline sulfate; Citrate; Magnesium; Mn2+; Co2+; Zinc; Succinate; Formate; CO2; Carbon monoxide; Cytosine; Cu2+; Cu+; O2; L-Glutamate; Cytidine; Deoxycytidine; D-Lactate; Deoxyribose; D-Serine; D-Galacturonate; Ethanesulfonate; Ethanol; H2; Formaldehyde; Fe2+; Ferrichrome; Ferrichrome minus Fe(III); Enterochelin; Fe-enterobactin; Folate; D-Fructose; Fructoselysine; L-Fucose; Fumarate; Sn-Glycero-3-phosphocholine; Sn-Glycero-3-phospho-1-inositol; Glycerophosphoserine; Galactomannan(n=4 repeat units mannose, alpha-1,4 man); Galactomannan(n=6 repeat units mannose, alpha-1,4 man); Galactitol; D-Glucosamine; Glucomannan (n=6 repeat units, glc beta-1,4 man); D-Glucarate; D-Glucuronate; Beta-1,3/1,4-glucan (Barley, n=6, Glc beta1->3,4 Glc); Glycerol 3-phosphate; D-Glyceraldehyde; Glycine betaine; Glycerol 2-phosphate; Glycogen (n=1500 repeat units) (glc alpha 1,4/6 glc); Glycerol; 4-Amino-4-deoxy-L-arabinose modified core oligosaccharide lipid A (G. metallireducens, variant 2); Guanine; Hydrogen sulfide; Hexanesulfonate; L-Histidine; 4-Hydroxyphenylacetate; 3-(3-hydroxy-phenyl)propionate; Hydroquinone; Hypoxanthine; Taurine; Indole 3 acetaldehyde; L-Isoleucine; Myo-Inositol; Isethionate; Alpha L Arabinan; Lactose; L-alanine-L-glutamate; L-Cysteate; L-Lactate; Laminaribiose; L-Lyxose; D-Malate; Maltoheptaose; Maltohexaose; Maltopentaose; Maltotetraose; D-Mannose; Two linked disacharide pentapeptide murein units (uncrosslinked, middle of chain); Two disacharide linked murein units, pentapeptide corsslinked tripeptide (A2pm->A2pm) (middle of chain); Two disacharide linked murein units, tetrapeptide corsslinked tetrapeptide (A2pm->D-ala) (middle of chain); Three disacharide linked murein units (tetrapeptide crosslinked tetrapeptide (A2pm->D-ala) & tetrapeptide corsslinked tetrapeptide (A2pm->D-ala)) (middle of chain); Two linked disacharide tetrapeptide murein units (uncrosslinked, middle of chain); Two linked disacharide tetrapeptide and tripeptide murein units (uncrosslinked, middle of chain); Two linked disacharide pentapeptide and tripeptide murein units (uncrosslinked, middle of chain); Melibiose; L-Methionine; L Methionine S oxide; L methionine R oxide.
Boundary reactions, extracellular space, both ways: D-Mannitol; Molybdate; Undecaprenyl-diphospho-N-acetylmuramoyl-(N-acetylglucosamine)-L-ala-D-glu-meso-2,6-diaminopimeloyl-D-ala-D-ala; Undecaprenyl diphosphate; Methanesulfonate; NMN; Nitrite; Nitrate; Nitric oxide; Uridine; Oxaloacetate; Undecaprenyl diphosphate galactose-rhamnose-mannose-abequose-acetyl; Octanoate (n-C8:0); Orotate; Phenylacetic acid; Phthiocerol dimycocerosate A (Mtb); Phosphoenolpyruvate; (R)-Pantothenate; Propionate (n-C3:0); L-Prolinylglycine; Psicoselysine; Putrescine; Pyridoxine; Pyruvate; Sulfate; Urate; L-Valine; Raffinose; Spermidine; D-Ribose; L-Rhamnose; Salmochelin-S2; Salmochelin-S4-Fe-III; Salicin; D-Sorbitol; Sulfite; Sulfur; Sucrose; Sulfoacetate; L-tartrate; Thiamin; Thymidine; Trehalose; Thiosulfate; Undecaprenyl phosphate; Uracil; Xanthine; Xylan (4 backbone units, 1 glcur side chain); Xylotriose; D-Xylose; Xylobiose.
Boundary reactions, cytosol, leaves the system: 4-Hydroxy-benzyl alcohol; 5'-deoxyribose; Bis-molybdopterin guanine dinucleotide; Heme O; 4-hydroxy-5-methyl-3(2H)-furanone; Lipoate (protein bound); Siroheme.